Serine Biosynthesis in Ralstonia pseudosolanacearum GMI1000
Subsystem of Ralstonia_solanacearum_GMI1000_SEED_model (yw595/SEED), a genome-scale metabolic model of Ralstonia pseudosolanacearum GMI1000. It holds 3 reactions and 6 genes.

- NAD + 3-Phosphoglycerate <=> NADH + H+ + 3-Phosphonooxypyruvate in the cytosol. 3-Phospho-D-glycerate:NAD+ 2-oxidoreductase (EC 1.1.1.95), encoded by (peg.16) or (peg.262) or (peg.3945).
- 2-Oxoglutarate + phosphoserine <=> L-Glutamate + 3-Phosphonooxypyruvate in the cytosol. 3-Phosphoserine:2-oxoglutarate aminotransferase (EC 2.6.1.52), encoded by peg.903.
- H2O + phosphoserine => Phosphate + L-Serine + H+ in the cytosol. L-O-Phosphoserine phosphohydrolase (EC 3.1.3.3), encoded by (peg.1640) or (peg.2626).